One subsystem of 490.259 (emmamglass/ProbioticsAndWomensHealth), a genome-scale metabolic model of Neisseria sicca: 3 reactions and 5 genes.
The model file names no subsystems; reactions are grouped by the subsystem or pathway that their identifiers have in BiGG, VMH, KEGG or MetaCyc, so a group may be only a fragment of its pathway.
The model names genes by KEGG entries, such as rxy:Rxyl_0854. These are probably homologs, not this organism's own genes.

reaction | equation | compartment | EC | gene rule | PMID
Phosphatidylglycerol:Membrane-Derived-Oligosaccharide-D-Glucose Glycerophosphotransferase | Diglucosyl-diacylglycerol + Phosphatidylglycerol ⇌ Glycerophosphoglycoglycerolipid + 1,2-Diacyl-sn-glycerol | cytosol | 2.7.8.20 | rxy:Rxyl_0854 or bae:BATR1942_10735 | -
ATP:1,2-diacylglycerol 3-phosphotransferase | ATP + 1,2-Diacyl-sn-glycerol ⇌ 1,2-diacyl-sn-glycerol 3-phosphate + ADP + H+ | cytosol | 2.7.1.107 | nmj:NM96_01835 or apr:Apre_0330 | -
D-Glyceraldehyde:Nad+ Oxidoreductase | D-Glyceraldehyde + H2O + NAD → NADH + 2 H+ + Glycerate | cytosol | 1.2.1.3 | nsi:A6J88_06175 | -

Genes: rxy:Rxyl_0854, bae:BATR1942_10735, nmj:NM96_01835, apr:Apre_0330, nsi:A6J88_06175

Subsystem: Glycerolipid metabolism